GCA_002959915.1 (dienerlab/2026_strain_course): Calvin-Benson-Bassham cycle
Organism: an organism or community that the file does not name
14 reactions and 6 genes.

reaction | equation | compartment | EC | gene rule | PMID
rxn00549_c0: D-Fructose-1,6-bisphosphate 1-phosphohydrolase | H2O + D-fructose-1,6-bisphosphate => Phosphate + D-fructose-6-phosphate | cytosol | 3.1.3.11 | PPDE01000011_1_84 | -
rxn00786_c0: D-fructose-1,6-bisphosphate D-glyceraldehyde-3-phosphate-lyase (glycerone-phosphate-forming) | D-fructose-1,6-bisphosphate <=> Glycerone-phosphate + Glyceraldehyde3-phosphate | cytosol | 4.1.2.13 | PPDE01000008_1_552 | -
rxn00747_c0: D-glyceraldehyde-3-phosphate aldose-ketose-isomerase | Glyceraldehyde3-phosphate <=> Glycerone-phosphate | cytosol | 5.3.1.1 | PPDE01000008_1_486 | -
rxn01334_c0: Sedoheptulose 1,7-bisphosphate D-glyceraldehyde-3-phosphate-lyase | Sedoheptulose 1,7-bisphosphate <=> Glycerone-phosphate + D-Erythrose4-phosphate | cytosol | 4.1.2.13 | PPDE01000008_1_552 | -
rxn01870_c0: D-Fructose 1-phosphate D-glyceraldehyde-3-phosphate-lyase | D-fructose-1-phosphate <=> Glycerone-phosphate + D-Glyceraldehyde | cytosol | 4.1.2.13 | PPDE01000008_1_552 | -
rxn15116_c0: beta-D-fructose-1,6-bisphosphate D-glyceraldehyde-3-phosphate-lyase (glycerone-phosphate-forming) | 1,6-di-O-phosphonato-beta-D-fructofuranose <=> Glycerone-phosphate + Glyceraldehyde3-phosphate | cytosol | 4.1.2.13 | PPDE01000008_1_552 | -
rxn00781_c0: D-Glyceraldehyde-3-phosphate:NAD+ oxidoreductase(phosphorylating) | Phosphate + NAD + Glyceraldehyde3-phosphate <=> H+ + NADH + 1,3-Bisphospho-D-glycerate | cytosol | 1.2.1.12 | PPDE01000008_1_488 | -
rxn00782_c0: D-Glyceraldehyde-3-phosphate:NADP+ oxidoreductase(phosphorylating) | H+ + NADPH + 1,3-Bisphospho-D-glycerate => Phosphate + NADP + Glyceraldehyde3-phosphate | cytosol | 1.2.1.13 | PPDE01000008_1_488 | -
rxn01100_c0: ATP:3-phospho-D-glycerate 1-phosphotransferase | ATP + 3-Phosphoglycerate <=> ADP + 1,3-Bisphospho-D-glycerate | cytosol | 2.7.2.3 | PPDE01000008_1_487 | -
rxn01116_c0: D-Ribulose-5-phosphate 3-epimerase | D-Ribulose5-phosphate <=> D-Xylulose5-phosphate | cytosol | 5.1.3.1 | PPDE01000008_1_251 | -
rxn01345_c0: Sedoheptulose 1,7-bisphosphate 1-phosphohydrolase | H2O + Sedoheptulose 1,7-bisphosphate => Phosphate + Sedoheptulose7-phosphate | cytosol | 3.1.3.37 | PPDE01000011_1_84 | -
rxn15494_c0: beta-D-Fructose 1,6-bisphosphate 1-phosphohydrolase | H2O + 1,6-di-O-phosphonato-beta-D-fructofuranose => Phosphate + 6-O-phosphonato-beta-D-fructofuranose | cytosol | 3.1.3.11 | PPDE01000011_1_84 | -
rxn33589_c0: Fructose-bisphosphatase | H2O + 1,6-di-O-phosphonato-beta-D-fructofuranose => Phosphate + D-fructose-6-phosphate | cytosol | 3.1.3.11 | PPDE01000011_1_84 | -
rxn33862_c0: Ribulose Phosphate 3 Epimerase | L-ribulose-5-phosphate <=> L-Xylulose 5-phosphate | cytosol | 5.1.3.1 | PPDE01000008_1_251 | -

Genes: PPDE01000011_1_84, PPDE01000008_1_486, PPDE01000008_1_488, PPDE01000008_1_552, PPDE01000008_1_487, PPDE01000008_1_251